Sphingolipid metabolism in Lactobacillus delbrueckii subsp. bulgaricus (strain ATCC BAA-365)
Subsystem of Path2Models BMID000000141606, a genome-scale metabolic model of Lactobacillus delbrueckii subsp. bulgaricus (strain ATCC BAA-365). It holds 2 reactions and 1 gene.
The model assigns no subsystems; reactions are grouped by the KEGG pathway of their KEGG reaction, so a group may be only a fragment of its pathway. Arrows are two-way because the pipeline did not curate directions.

- H(+) + UDP + lactosyl-N-acylsphingosine <=> beta-D-glucosyl-(1<->1)-ceramide + UDP-alpha-D-galactose in the intracellular. UDP-galactose:beta-D-glucosyl-(1<->1)-ceramide beta-1,4-galactosyltransferase (EC 2.4.1.274, 2.4.1.275), encoded by LBUL_1114. KEGG R03354, R06276.
- H2O + lactosyl-N-acylsphingosine <=> beta-D-glucosyl-(1<->1)-ceramide + D-galactopyranose in the intracellular. R06099 (EC 3.2.1.23), encoded by LBUL_1114. KEGG R03355, R06099.